One subsystem of . (ModelSEED/MicrobiomeNotebooks), a genome-scale metabolic model of Mitsuokella multacida DSM 20544: 69 reactions and 59 genes.
The model file names no subsystems; reactions are grouped by the subsystem or pathway that their identifiers have in BiGG, VMH, KEGG or MetaCyc, so a group may be only a fragment of its pathway.

1. XTP pyrophosphohydrolase, EC 3.6.1.-, 3.6.1.19, 3.6.1.66
   H2O + XTP => PPi + 2 H+ + XMP  (cytosol)
   Genes: JACGKO_10175

2. Xanthosine-5'-phosphate:L-glutamine amido-ligase (AMP-forming), EC 6.3.5.2
   H2O + ATP + L-Glutamine + XMP => PPi + AMP + L-Glutamate + 3 H+ + GMP  (cytosol)
   Genes: JACGKO_02990 or JACGKO_02990

3. Guanosine 5'-monophosphate phosphohydrolase, EC 3.1.3.5
   H2O + GMP => Phosphate + Guanosine  (cytosol)
   Genes: JACGKO_00560 or JACGKO_06945 or JACGKO_00185 or JACGKO_08995 or JACGKO_09000

4. guanosine:phosphate alpha-D-ribosyltransferase, EC 2.4.2.1, 2.4.2.15
   Phosphate + Guanosine <=> Guanine + Ribose 1-phosphate  (cytosol)
   Genes: JACGKO_09580

5. GMP:diphosphate 5-phospho-alpha-D-ribosyltransferase, EC 2.4.2.22, 2.4.2.7, 2.4.2.8
   PRPP + Guanine => PPi + H+ + GMP  (cytosol)
   Genes: JACGKO_09610

6. ATP:GMP phosphotransferase, EC 2.7.4.8
   ATP + H+ + GMP <=> ADP + GDP  (cytosol)
   Genes: JACGKO_06550

7. Deoxyguanosine:orthophosphate ribosyltransferase, EC 2.4.2.1, 2.4.2.4
   Phosphate + Deoxyguanosine <=> Guanine + deoxyribose-1-phosphate  (cytosol)
   Genes: JACGKO_09580

8. Deoxyadenosine:orthophosphate ribosyltransferase, EC 2.4.2.1
   Phosphate + Deoxyadenosine <=> Adenine + deoxyribose-1-phosphate  (cytosol)
   Genes: JACGKO_09580

9. Adenine aminohydrolase, EC 3.5.4.2
   H2O + H+ + Adenine => NH3 + HYXN  (cytosol)
   Genes: JACGKO_06620

10. IMP:diphosphate phospho-D-ribosyltransferase, EC 2.4.2.8
   PRPP + HYXN => PPi + H+ + IMP  (cytosol)
   Genes: JACGKO_09610

11. IMP:L-aspartate ligase (GDP-forming), EC 6.3.4.4
   GTP + L-Aspartate + IMP => Phosphate + GDP + 2 H+ + Adenylosuccinate  (cytosol)
   Genes: JACGKO_11380

12. N6-(1,2-dicarboxyethyl)AMP AMP-lyase (fumarate-forming), EC 4.3.2.2
   Adenylosuccinate <=> AMP + Fumarate  (cytosol)
   Genes: JACGKO_10585 or JACGKO_11385 or JACGKO_11385

13. 1-(5'-Phosphoribosyl)-5-amino-4-(N-succinocarboxamide)-imidazole AMP-lyase, EC 4.3.2.2
   SAICAR <=> H+ + Fumarate + AICAR  (cytosol)
   Genes: JACGKO_10585 or JACGKO_11385

14. 1-(5'-Phosphoribosyl)-5-amino-4-imidazolecarboxamide:pyrophosphate phosphoribosyltransferase, EC 2.4.2.7
   PPi + H+ + AICAR <=> PRPP + 5-Amino-4-imidazolecarboxyamide  (cytosol)
   Genes: JACGKO_01550 or JACGKO_08080

15. AMP:diphosphate phospho-D-ribosyltransferase, EC 2.4.2.7, 2.4.2.8
   PRPP + Adenine => PPi + AMP + H+  (cytosol)
   Genes: JACGKO_01550 or JACGKO_08080

16. 5-phosphoribosylamine:diphosphate phospho-alpha-D-ribosyltransferase (glutamate-amidating), EC 2.4.2.14
   H2O + L-Glutamine + PRPP => PPi + L-Glutamate + H+ + 5-Phosphoribosylamine  (cytosol)
   Genes: JACGKO_08155 or JACGKO_10120

17. 5-Phospho-D-ribosylamine:glycine ligase (ADP-forming), EC 6.3.4.13
   ATP + Glycine + 5-Phosphoribosylamine => ADP + Phosphate + H+ + GAR  (cytosol)
   Genes: JACGKO_08135

18. 10-Formyltetrahydrofolate:5'-phosphoribosylglycinamide formyltransferase, EC 2.1.2.2
   10-Formyltetrahydrofolate + GAR <=> H+ + Tetrahydrofolate + N-Formyl-GAR  (cytosol)
   Genes: JACGKO_08145

19. 10-Formyltetrahydrofolate:5'-phosphoribosyl-5-amino-4-imidazolecarboxamide formyltransferase, EC 2.1.2.3
   10-Formyltetrahydrofolate + AICAR <=> Tetrahydrofolate + FAICAR  (cytosol)
   Genes: JACGKO_08140 or JACGKO_11535

20. IMP 1,2-hydrolase (decyclizing), EC 2.1.2.3, 3.5.4.10
   H2O + IMP <=> FAICAR  (cytosol)
   Genes: JACGKO_08140

21. 5'-Phosphoribosylformylglycinamide:L-glutamine amido-ligase (ADP-forming), EC 6.3.5.3
   H2O + ATP + L-Glutamine + N-Formyl-GAR => ADP + Phosphate + L-Glutamate + H+ + 5'-Phosphoribosylformylglycinamidine  (cytosol)
   Genes: JACGKO_09055 and JACGKO_09055

22. 2-(Formamido)-N1-(5-phosphoribosyl)acetamidine cyclo-ligase (ADP-forming), EC 6.3.3.1
   ATP + 5'-Phosphoribosylformylglycinamidine => ADP + Phosphate + H+ + AIR  (cytosol)
   Genes: JACGKO_08150

23. XMP:pyrophosphate phosphoribosyltransferase, EC 2.4.2.22, 2.4.2.8
   PRPP + XAN => PPi + H+ + XMP  (cytosol)
   Genes: JACGKO_06225

24. Xanthosine 5'-phosphate phosphohydrolase, EC 3.1.3.5
   H2O + XMP => Phosphate + Xanthosine  (cytosol)
   Genes: JACGKO_00560 or JACGKO_06945 or JACGKO_00185 or JACGKO_08995 or JACGKO_09000

25. Xanthosine:orthophosphate ribosyltransferase, EC 2.4.2.-, 2.4.2.1
   Phosphate + Xanthosine <=> XAN + Ribose 1-phosphate  (cytosol)
   Genes: JACGKO_09580

26. inosine:phosphate alpha-D-ribosyltransferase, EC 2.4.2.1, 2.4.2.15
   Phosphate + Inosine <=> HYXN + Ribose 1-phosphate  (cytosol)
   Genes: JACGKO_09580

27. Deoxyinosine:orthophosphate ribosyltransferase, EC 2.4.2.1, 2.4.2.4
   Phosphate + Deoxyinosine <=> HYXN + deoxyribose-1-phosphate  (cytosol)
   Genes: JACGKO_09580

28. Adenosine:phosphate alpha-D-ribosyltransferase, EC 2.4.2.1
   Phosphate + Adenosine <=> Adenine + Ribose 1-phosphate  (cytosol)
   Genes: JACGKO_09580

29. IMP:NAD+ oxidoreductase, EC 1.1.1.205
   H2O + NAD + IMP <=> NADH + H+ + XMP  (cytosol)
   Genes: JACGKO_05720 or JACGKO_10730

30. Inosine 5'-monophosphate phosphohydrolase, EC 3.1.3.5, 3.1.3.99
   H2O + IMP => Phosphate + Inosine  (cytosol)
   Genes: JACGKO_00560 or JACGKO_06945 or JACGKO_00185 or JACGKO_08995 or JACGKO_09000

31. guanosine-3',5'-bis(diphosphate) 3'-diphosphohydrolase, EC 3.1.7.2
   H2O + Guanosine 3',5'-bis(diphosphate) => PPi + GDP  (cytosol)
   Genes: JACGKO_06170

32. ATP:AMP phosphotransferase, EC 2.7.4.3
   ATP + AMP + H+ <=> 2 ADP  (cytosol)
   Genes: JACGKO_08230

33. 2'-Deoxyguanosine 5'-triphosphate:oxydized-thioredoxin 2'-oxidoreductase, EC 1.17.4.2
   GTP + trdrd => H2O + dGTP + trdox  (cytosol)
   Genes: JACGKO_02165 or JACGKO_03705 or JACGKO_10790

34. dGTP:pyruvate 2-O-phosphotransferase, EC 2.7.1.40
   Pyruvate + dGTP <=> Phosphoenolpyruvate + H+ + dGDP  (cytosol)
   Genes: JACGKO_10460

35. dATP:pyruvate 2-O-phosphotransferase, EC 2.7.1.40
   Pyruvate + dATP <=> Phosphoenolpyruvate + H+ + dADP  (cytosol)
   Genes: JACGKO_10460

36. ATP:dAMP phosphotransferase, EC 2.7.4.11, 2.7.4.3
   ATP + H+ + dAMP <=> ADP + dADP  (cytosol)
   Genes: JACGKO_08230

37. ATP:dADP phosphotransferase, EC 2.7.4.6
   ATP + dADP <=> ADP + dATP  (cytosol)
   Genes: JACGKO_04815

38. ATP:(d)GMP phosphotransferase, EC 2.7.4.12, 2.7.4.8
   ATP + H+ + dGMP <=> ADP + dGDP  (cytosol)
   Genes: JACGKO_06550

39. ATP:dGDP phosphotransferase, EC 2.7.4.6
   ATP + dGDP <=> ADP + dGTP  (cytosol)
   Genes: JACGKO_04815

40. dGTP triphosphohydrolase, EC 3.1.5.1
   H2O + dGTP <=> Deoxyguanosine + Triphosphate  (cytosol)
   Genes: JACGKO_08975

41. 2'-Deoxyguanosine 5'-triphosphate diphosphohydrolase, EC 3.6.1.-, 3.6.1.19
   H2O + dGTP => PPi + 2 H+ + dGMP  (cytosol)
   Genes: JACGKO_06375 or JACGKO_09645

42. 2'-Deoxyguanosine 5'-monophosphate phosphohydrolase, EC 3.1.3.5
   H2O + dGMP => Phosphate + Deoxyguanosine  (cytosol)
   Genes: JACGKO_00560 or JACGKO_06945 or JACGKO_00185 or JACGKO_08995 or JACGKO_09000

43. ATP:GDP phosphotransferase, EC 2.7.4.6
   ATP + GDP <=> ADP + GTP  (cytosol)
   Genes: JACGKO_04815

44. Adenosine 5'-monophosphate phosphohydrolase, EC 3.1.3.5
   H2O + AMP => Phosphate + Adenosine  (cytosol)
   Genes: JACGKO_00560 or JACGKO_06945

45. Adenosine aminohydrolase, EC 3.5.4.4
   H2O + H+ + Adenosine => NH3 + Inosine  (cytosol)
   Genes: JACGKO_06610

46. 5-carboxyamino-1-(5-phospho-D-ribosyl)imidazole carboxymutase, EC 5.4.99.18
   5-phosphoribosyl-5-carboxyaminoimidazole <=> 5'-Phosphoribosyl-4-carboxy-5-aminoimidazole  (cytosol)
   Genes: JACGKO_08160

47. 1-(5-Phosphoribosyl)-5-amino-4-carboxyimidazole:L-aspartate ligase (ADP-forming), EC 6.3.2.6
   ATP + L-Aspartate + 5'-Phosphoribosyl-4-carboxy-5-aminoimidazole => ADP + Phosphate + H+ + SAICAR  (cytosol)
   Genes: JACGKO_08165

48. ATP:IDP phosphotransferase, EC 2.7.4.6
   ATP + IDP <=> ADP + ITP  (cytosol)
   Genes: JACGKO_04815

49. Inosine 5'-triphosphate pyrophosphohydrolase, EC 3.6.1.-, 3.6.1.19, 3.6.1.8
   H2O + ITP => PPi + 2 H+ + IMP  (cytosol)
   Genes: JACGKO_10175

50. ADPribose ribophosphohydrolase, EC 3.6.1.-, 3.6.1.13, 3.6.1.21
   H2O + ADPribose => AMP + 2 H+ + ribose-5-phosphate  (cytosol)
   Genes: JACGKO_05575 or JACGKO_06390

51. 2'-Deoxyadenosine 5'-diphosphate:oxidized-thioredoxin 2'-oxidoreductase, EC 1.17.4.1
   ADP + trdrd => H2O + dADP + trdox  (cytosol)
   Genes: JACGKO_00885 or JACGKO_00880

52. ATP:sulfate adenylyltransferase, EC 2.7.7.4
   ATP + Sulfate <=> PPi + APS  (cytosol)
   Genes: JACGKO_03190 and JACGKO_03185 and JACGKO_03190

53. ATP:adenylylsulfate 3'-phosphotransferase, EC 2.7.1.25
   ATP + APS => ADP + 3-phosphoadenylylsulfate + H+  (cytosol)
   Genes: JACGKO_03190

54. GTP:pyruvate 2-O-phosphotransferase, EC 2.7.1.40
   Pyruvate + GTP => GDP + Phosphoenolpyruvate + H+  (cytosol)
   Genes: JACGKO_10460

55. ATP:GTP 3'-diphosphotransferase, EC 2.7.6.5
   ATP + GTP => AMP + 2 H+ + Guanosine 5'-triphosphate,3'-diphosphate  (cytosol)
   Genes: JACGKO_06170

56. ATP diphosphate-lyase (cyclizing; 3',5'-cyclic-AMP-forming), EC 4.6.1.1
   ATP => PPi + H+ + cAMP  (cytosol)
   Genes: JACGKO_00245 or JACGKO_05920 or JACGKO_00245 or JACGKO_05920

57. Urea amidohydrolase, EC 3.5.1.5
   H2O + 2 H+ + Urea => CO2 + 2 NH3  (cytosol)
   Genes: (JACGKO_04970 and JACGKO_04975 and JACGKO_04980) or JACGKO_05000 or JACGKO_05005 or JACGKO_04995 or JACGKO_04990

58. GTP phosphohydrolase (vesicle-releasing), EC 3.6.1.15, 3.6.1.5, 3.6.5.1
   H2O + GTP => Phosphate + GDP + H+  (cytosol)
   Genes: JACGKO_03400

59. 2'-Deoxyadenosine 5'-monophosphate phosphohydrolase, EC 3.1.3.5
   H2O + dAMP => Phosphate + Deoxyadenosine  (cytosol)
   Genes: JACGKO_00560 or JACGKO_06945 or JACGKO_00185 or JACGKO_08995 or JACGKO_09000

60. Deoxyadenosine aminohydrolase, EC 3.5.4.4
   H2O + H+ + Deoxyadenosine => NH3 + Deoxyinosine  (cytosol)
   Genes: JACGKO_06610

61. GTP diphosphohydrolase (diphosphate-forming), EC 3.6.1.19, 3.6.1.8
   H2O + GTP => PPi + 2 H+ + GMP  (cytosol)
   Genes: JACGKO_06375 or JACGKO_09645

62. 2'-Deoxyguanosine 5'-diphosphate:oxidized-thioredoxin 2'-oxidoreductase, EC 1.17.4.1
   GDP + trdrd => H2O + dGDP + trdox  (cytosol)
   Genes: JACGKO_07770 or (JACGKO_00880 and JACGKO_00885)

63. ATP diphosphohydrolase (diphosphate-forming), EC 3.6.1.8
   H2O + ATP => PPi + AMP + 2 H+  (cytosol)
   Genes: JACGKO_06375 or JACGKO_09645

64. ATP:dIDP phosphotransferase, EC 2.7.4.6
   ATP + dIDP <=> ADP + dITP  (cytosol)
   Genes: JACGKO_04815

65. 2'-Deoxyinosine-5'-triphosphate pyrophosphohydrolase, EC 3.6.1.-, 3.6.1.19
   H2O + dITP => PPi + 2 H+ + dIMP  (cytosol)
   Genes: JACGKO_10175

66. 2'-Deoxyadenosine 5'-triphosphate:oxydized-thioredoxin 2'-oxidoreductase, EC 1.17.4.2
   ATP + trdrd => H2O + dATP + trdox  (cytosol)
   Genes: JACGKO_02165 or JACGKO_03705 or JACGKO_10790

67. (S)(+)-Allantoin amidohydrolase, EC 3.5.2.5
   H2O + (S)-(+)-allantoin => H+ + Allantoate  (cytosol)
   Genes: JACGKO_04485 or JACGKO_04490

68. rxn04457
   5-Hydroxy-2-oxo-4-ureido-2,5-dihydro-1H-imidazole-5-carboxylate => CO2 + (R)-Allantoin  (cytosol)

69. ATP hydrolysis, EC 3.6.1.15, 3.6.1.3, 3.6.1.5
   ATP + H2O => ADP + Phosphate + H+  (cytosol)

Genes: JACGKO_09610, JACGKO_09580, JACGKO_10585, JACGKO_11385, JACGKO_01550, JACGKO_08080, JACGKO_10175, JACGKO_03190, JACGKO_06170, JACGKO_08230, JACGKO_06620, JACGKO_00560, JACGKO_06945, JACGKO_00185, JACGKO_08995, JACGKO_09000, JACGKO_10460, JACGKO_02990, JACGKO_02165, JACGKO_03705, JACGKO_10790, JACGKO_08155, JACGKO_10120, JACGKO_04815, JACGKO_11380, JACGKO_08975, JACGKO_06550, JACGKO_08165, JACGKO_06225, JACGKO_08140, JACGKO_08160, JACGKO_05575, JACGKO_06390, JACGKO_08135, JACGKO_00885, JACGKO_00880, JACGKO_03185, JACGKO_00245, JACGKO_05920, JACGKO_04970, JACGKO_04975, JACGKO_04980, JACGKO_05000, JACGKO_05005, JACGKO_04995, JACGKO_04990, JACGKO_08150, JACGKO_11535, JACGKO_05720, JACGKO_10730, JACGKO_03400, JACGKO_06375, JACGKO_09645, JACGKO_09055, JACGKO_07770, JACGKO_08145, JACGKO_06610, JACGKO_04485, JACGKO_04490

Subsystem: Purine metabolism